. (ModelSEED/MicrobiomeNotebooks): Sulfur metabolism
Organism: Parabacteroides merdae ATCC 43184
4 reactions and 7 genes.
The model file names no subsystems; reactions are grouped by the subsystem or pathway that their identifiers have in BiGG, VMH, KEGG or MetaCyc, so a group may be only a fragment of its pathway.

reaction | equation | compartment | EC | gene rule | PMID
3'-Phospho-5'-adenylyl sulfate 3'-phosphohydrolase | H2O + 3-phosphoadenylylsulfate -> Phosphate + APS | cytosol | 3.1.3.7 | JJMMAK_06195 | -
adenosine 3',5'-bisphosphate,sulfite:oxidized-thioredoxin oxidoreductase (3'-phosphoadenosine-5'-phosphosulfate -forming) | 3-phosphoadenylylsulfate + trdrd -> Adenosine 3-5-bisphosphate + H+ + Sulfite + trdox | cytosol | 1.8.4.8 | JJMMAK_03115 or JJMMAK_04205 or JJMMAK_08555 or JJMMAK_09140 or JJMMAK_17285 | -
Hydrogen-sulfide:ferredoxin oxidoreductase | 6 H+ + Sulfite + 6 Reducedferredoxin -> 3 H2O + H2S + 6 Oxidizedferredoxin | cytosol | 1.8.7.1 | - | -
sulfide:quinone oxidoreductase | H2S + C15602 <-> (Sulfide)n + Reduced quinone | cytosol | 1.8.5.- | JJMMAK_16935 | -